One subsystem of AGORA2 Staphylococcus aureus M1010, a genome-scale metabolic model of Staphylococcus aureus M1010, version 2.01: 10 reactions and 8 genes.

1. NAD Kinase, EC 2.7.1.23
   ATP + NAD+ -> ADP + H+ + NADP+  (cytosol)
   Genes: U53_RS06295

2. NAD kinase (dTTP), EC 2.7.1.23
   dTTP + NAD+ -> dTDP + H+ + NADP+  (cytosol)
   Genes: U53_RS06295

3. Purine-Nucleoside Phosphorylase, EC 2.4.2.-, 2.4.2.1
   phosphate + N-Ribosylnicotinamide <-> H+ + Nicotinamide + alpha-D-Ribose 1-phosphate  (cytosol)
   Genes: U53_RS15645 or U53_RS12200

4. nicotinamidase, EC 3.5.1.19
   H2O + Nicotinamide -> Nicotinate + Ammonium  (cytosol)
   Genes: U53_RS11210

5. NAPRTase, EC 2.4.2.11
   H+ + Nicotinate + 5-Phospho-alpha-D-ribose 1-diphosphate -> Nicotinate D-ribonucleotide + Diphosphate  (cytosol)
   Genes: U53_RS11185

6. Nicotinate-Nucleotide Adenylyltransferase, EC 2.7.7.1, 2.7.7.18
   ATP + H+ + Nicotinate D-ribonucleotide -> Deamino-NAD+ + Diphosphate  (cytosol)
   Genes: 1158708.3.1094_4.peg

7. NAD synthase (nh3), EC 6.3.1.5, 6.3.5.1
   ATP + Deamino-NAD+ + Ammonium -> AMP + H+ + NAD+ + Diphosphate  (cytosol)
   Genes: 1158708.3.1408.peg

8. Nicotinate-nucleotide dimethylbenzimidazole phosphoribosyltransferase, EC 2.4.2.21
   5,6-Dimethylbenzimidazole + Nicotinate D-ribonucleotide -> N1-(5-Phospho-alpha-D-ribosyl)-5,6-dimethylbenzimidazole + H+ + Nicotinate  (cytosol)

9. nucleotide phosphatase, EC 2.4.2.1
   H+ + Nicotinate + alpha-D-Ribose 1-phosphate <-> Nicotinate D-ribonucleoside + phosphate  (cytosol)
   Genes: U53_RS15645 or U53_RS12200

10. Nicotinate D-Ribonucleotide Phosphohydrolase, EC 3.1.3.-, 3.1.3.5
   H2O + Nicotinate D-ribonucleotide -> Nicotinate D-ribonucleoside + phosphate  (cytosol)
   Genes: U53_RS15145

Genes: U53_RS06295, 1158708.3.1408.peg, U53_RS11185, U53_RS11210, 1158708.3.1094_4.peg, U53_RS15645, U53_RS12200, U53_RS15145

Subsystem: NAD metabolism